# De Novo Triacylglycerol Biosynthesis TG(10:0/22:0/19:0) (SMP0026861, PW027736)

Organism: Homo sapiens
Category: Metabolite Pathway / Metabolic

## Summary
A triglyceride (TG, triacylglycerol, TAG, or triacylglyceride) is an ester derived from glycerol and three fatty acids. Triglycerides are the main constituents of body fat in humans and other animals, as well as vegetable fat. They are also present in the blood to enable the bidirectional transference of adipose fat and blood glucose from the liver, and are a major component of human skin oils. (Wikipedia) De novo biosynthesis of triglycerides is also known as the phosphatidic acid pathway, and it is mainly associated with the liver and adipose tissue. All membrane-localized enzymes are coloured dark green in the image. First, dihydroxyacetone phosphate (or glycerone phosphate) from glycolysis is used by the cytosolic enzyme glycerol-3-phosphate dehydrogenase [NAD(+)] to synthesize sn-glycerol 3-phosphate. Second, the mitochondrial outer membrane enzyme glycerol-3-phosphate acyltransferase esterifies an acyl-group to the sn-1 position of sn-glycerol 3-phosphate to form 1-acyl-sn-glycerol 3-phosphate (lysophosphatidic acid or LPA). The next three steps are localized to the endoplasmic reticulum membrane. The enzyme 1-acyl-sn-glycerol-3-phosphate acyltransferase converts LPA into phosphatidic acid (1,2-diacyl-sn-glycerol 3-phosphate) by esterifying an acyl-group to the sn-2 position of the glycerol backbone. Next, magnesium-dependent phosphatidate phosphatase catalyzes the conversion of phosphatidic acid into diacylglycerol. Last, the enzyme diacylglycerol O-acyltransferase synthesizes triacylglycerol from diacylglycerol and a fatty acyl-CoA.

## Reactions
1. NADH + Dihydroxyacetone phosphate + Hydrogen Ion => NAD + Glycerol 3-phosphate; catalysed by Glycerol-3-phosphate dehydrogenase [NAD(+)], cytoplasmic (GPD1)
2. Decanoyl-CoA + Glycerol 3-phosphate => Coenzyme A + LPA(10:0/0:0); catalysed by Glycerol-3-phosphate acyltransferase 1, mitochondrial (GPAM)
3. LPA(10:0/0:0) + Docosanoyl-CoA => Coenzyme A + PA(10:0/22:0); catalysed by 1-acyl-sn-glycerol-3-phosphate acyltransferase alpha (AGPAT1)
4. Water + PA(10:0/22:0) => DG(10:0/22:0/0:0) + Phosphate; catalysed by Phosphatidate phosphatase LPIN1 (LPIN1)
5. Nonadecanoyl-CoA + DG(10:0/22:0/0:0) => Coenzyme A + TG(10:0/22:0/19:0); catalysed by Diacylglycerol O-acyltransferase 1 (DGAT1)

## Linked pathways
Glycolysis via Dihydroxyacetone phosphate

## Proteins
Glycerol-3-phosphate acyltransferase 1, mitochondrial (GPAM, Q9HCL2); Glycerol-3-phosphate dehydrogenase [NAD(+)], cytoplasmic (GPD1, P21695); 1-acyl-sn-glycerol-3-phosphate acyltransferase alpha (AGPAT1, Q99943); Diacylglycerol O-acyltransferase 1 (DGAT1, O75907); Phosphatidate phosphatase LPIN1 (LPIN1, Q14693)

## Metabolites
Coenzyme A; DG(10:0/22:0/0:0); Decanoyl-CoA; Dihydroxyacetone phosphate; Docosanoyl-CoA; Glycerol 3-phosphate; Hydrogen Ion; LPA(10:0/0:0); NAD; NADH; Nonadecanoyl-CoA; PA(10:0/22:0); Phosphate; TG(10:0/22:0/19:0); Water

## References
PMID 18238778, PMID 21873652, PMID 16214399, PMID 8944226, PMID 24549054, PMID 7772607, PMID 14702039, PMID 17974005